A KEGG organism pathway
Organism: Chroococcidiopsis thermalis (Prokaryotes > Bacteria > Cyanobacteriota > Chroococcidiopsis) (part 2 of 2)
Derived from the reference map by orthology, which does not show that the pathway is active here.

Further reactions
- Uroporphyrinogen III <=> Precorrin 2. 2 S-Adenosyl-L-methionine + Uroporphyrinogen III <=> 2 S-Adenosyl-L-homocysteine + Precorrin 2 (R03194, EC 2.1.1.107). Catalysed by uroporphyrin-III C-methyltransferase: Chro_5225; uroporphyrinogen III methyltransferase / synthase: Chro_2902.
- 3-Phospho-D-glycerate <=> 3-Phosphonooxypyruvate. 3-Phospho-D-glycerate + NAD+ <=> 3-Phosphonooxypyruvate + NADH + H+ (R01513, EC 1.1.1.95). Catalysed by D-3-phosphoglycerate dehydrogenase / 2-oxoglutarate reductase: Chro_0819.
- D-Fructose 6-phosphate <=> D-Erythrose 4-phosphate. D-Fructose 6-phosphate + Orthophosphate <=> Acetyl phosphate + D-Erythrose 4-phosphate + H2O (R00761, EC 4.1.2.22). Catalysed by xylulose-5-phosphate/fructose-6-phosphate phosphoketolase: Chro_0394.
- D-Fructose 6-phosphate <=> D-Fructose 1,6-bisphosphate. Diphosphate + D-Fructose 6-phosphate <=> Orthophosphate + D-Fructose 1,6-bisphosphate (R00764, EC 2.7.1.90). Catalysed by ATP-dependent phosphofructokinase / diphosphate-dependent phosphofructokinase: Chro_2782, Chro_4407.
- D-Ribose 5-phosphate <=> 5-Phospho-alpha-D-ribose 1-diphosphate. ATP + D-Ribose 5-phosphate <=> AMP + 5-Phospho-alpha-D-ribose 1-diphosphate (R01049, EC 2.7.6.1). Catalysed by ribose-phosphate pyrophosphokinase: Chro_0508.
- L-Serine <=> O-Acetyl-L-serine. L-Serine + Acetyl-CoA <=> O-Acetyl-L-serine + CoA (R00586, EC 2.3.1.30). Catalysed by serine O-acetyltransferase: Chro_3655, Chro_4492, Chro_4590.
- Hydrogen sulfide + O-Acetyl-L-serine <=> Acetate + L-Cysteine. O-Acetyl-L-serine + Hydrogen sulfide <=> L-Cysteine + Acetate (R00897, EC 2.5.1.47). Catalysed by cysteine synthase: Chro_4093, Chro_5595.
- L-Serine <=> 5,10-Methylenetetrahydromethanopterin. L-Serine + 5,6,7,8-Tetrahydromethanopterin <=> 5,10-Methylenetetrahydromethanopterin + Glycine + H2O (R09099, EC 2.1.2.1). Catalysed by glycine hydroxymethyltransferase: Chro_3071.
- 2-Phospho-D-glycerate <=> 3-Phospho-D-glycerate (R01518, EC 5.4.2.11, 5.4.2.12). Catalysed by 2,3-bisphosphoglycerate-dependent phosphoglycerate mutase: Chro_2699; 2,3-bisphosphoglycerate-independent phosphoglycerate mutase: Chro_0161.
- alpha-D-Glucose 6-phosphate <=> beta-D-Fructose 6-phosphate (R02740, EC 5.3.1.9). Catalysed by glucose-6-phosphate isomerase: Chro_5000.
- Homogentisate <=> 4-Maleylacetoacetate. Homogentisate + Oxygen <=> 4-Maleylacetoacetate (R02519, EC 1.13.11.5). Catalysed by homogentisate 1,2-dioxygenase: Chro_3312.
- 4-Hydroxybenzoate <=> Phenol. 4-Hydroxybenzoate <=> Phenol + CO2 (R01238, EC 4.1.1.61). Catalysed by flavin prenyltransferase: Chro_4885.
- S-(Hydroxymethyl)glutathione <=> S-Formylglutathione. S-(Hydroxymethyl)glutathione + NAD+ <=> S-Formylglutathione + NADH + H+ (R06983, EC 1.1.1.284). Catalysed by S-(hydroxymethyl)glutathione dehydrogenase / alcohol dehydrogenase: Chro_1599.
- S-Formylglutathione <=> Formate. S-Formylglutathione + H2O <=> Formate + Glutathione (R00527, EC 3.1.2.12). Catalysed by S-formylglutathione hydrolase: Chro_4115.
- Methylamine <=> N-Methyl-L-glutamate. Methylamine + L-Glutamate <=> Ammonia + N-Methyl-L-glutamate (R01586, EC 2.1.1.21). Catalysed by methylamine---glutamate N-methyltransferase subunit A: Chro_4662; methylamine---glutamate N-methyltransferase subunit B: Chro_4661; methylamine---glutamate N-methyltransferase subunit C: Chro_4660.
- D-Gluconic acid <=> 6-Phospho-D-gluconate. ATP + D-Gluconic acid <=> ADP + 6-Phospho-D-gluconate (R01737, EC 2.7.1.12). Catalysed by gluconokinase: Chro_1817.
- L-Aspartate 4-semialdehyde <=> (2S,4S)-4-Hydroxy-2,3,4,5-tetrahydrodipicolinate. L-Aspartate 4-semialdehyde + Pyruvate <=> (2S,4S)-4-Hydroxy-2,3,4,5-tetrahydrodipicolinate + H2O (R10147, EC 4.3.3.7). Catalysed by 4-hydroxy-tetrahydrodipicolinate synthase: Chro_1800.
- L-2,4-Diaminobutanoate <=> 1,3-Diaminopropane. L-2,4-Diaminobutanoate <=> 1,3-Diaminopropane + CO2 (R07650, EC 4.1.1.86). Catalysed by L-2,4-diaminobutyrate decarboxylase: Chro_4470.
- 3-Hydroxypimeloyl-CoA <=> 3-Oxopimeloyl-CoA. 3-Hydroxypimeloyl-CoA + NAD+ <=> 3-Oxopimeloyl-CoA + NADH + H+ (R05305, EC 1.1.1.35). Catalysed by 3-hydroxyacyl-CoA dehydrogenase: Chro_2913.
- 3-Oxopimeloyl-CoA <=> Glutaryl-CoA. 3-Oxopimeloyl-CoA + CoA <=> Glutaryl-CoA + Acetyl-CoA (R05586, EC 2.3.1.16). Catalysed by acetyl-CoA acyltransferase: Chro_2912.
- Xanthine <=> Urate. Xanthine + NAD+ + H2O <=> Urate + NADH + H+ (R02103, EC 1.17.1.4). Catalysed by xanthine dehydrogenase small subunit: Chro_1944; xanthine dehydrogenase large subunit: Chro_1943.
- 5-Hydroxyisourate <=> 5-Hydroxy-2-oxo-4-ureido-2,5-dihydro-1H-imidazole-5-carboxylate. 5-Hydroxyisourate + H2O <=> 5-Hydroxy-2-oxo-4-ureido-2,5-dihydro-1H-imidazole-5-carboxylate (R06601, EC 3.5.2.17). Catalysed by 5-hydroxyisourate hydrolase: Chro_0927.
- (S)-Allantoin <=> Allantoate. (S)-Allantoin + H2O <=> Allantoate (R02425, EC 3.5.2.5). Catalysed by allantoinase: Chro_5293.
- Urea <=> HCO3- + Ammonia. Urea + 2 H2O <=> HCO3- + 2 Ammonia (R13420, EC 3.5.1.5). Catalysed by urease subunit alpha: Chro_5501; urease subunit beta: Chro_5502; urease subunit gamma: Chro_4703.
- Ammonia <=> L-Glutamine. ATP + L-Glutamate + Ammonia <=> ADP + Orthophosphate + L-Glutamine (R00253, EC 6.3.1.2). Catalysed by glutamine synthetase: Chro_1768, Chro_4663, Chro_4731.
- (S)-Allantoin <=> (R)(-)-Allantoin (R03925, EC 5.1.99.3). Catalysed by allantoin racemase: Chro_0965.
- Urate <=> 5-Hydroxyisourate. Urate + NADH + H+ + Oxygen <=> 5-Hydroxyisourate + NAD+ + H2O (R09514, EC 1.14.13.113). Catalysed by FAD-dependent urate hydroxylase: Chro_0933.
- Acrylic acid <=> Acrylamide. Acrylic acid + Ammonia <=> Acrylamide + H2O (R05551, EC 3.5.1.4). Catalysed by amidase: Chro_1218, Chro_1990.
- Sulfate <=> Adenylyl sulfate. ADP + Sulfate <=> Orthophosphate + Adenylyl sulfate (R00530, EC 2.7.7.5). Catalysed by sulfate adenylyltransferase (ADP) / ATP adenylyltransferase: Chro_5370.
- 3'-Phosphoadenylyl sulfate <=> Adenylyl sulfate. 3'-Phosphoadenylyl sulfate + H2O <=> Adenylyl sulfate + Orthophosphate (R00508, EC 3.1.3.7). Catalysed by 3'(2'), 5'-bisphosphate nucleotidase: Chro_4552, Chro_5495.
- Methanethiol <=> Hydrogen sulfide. Methanethiol + Oxygen + H2O <=> Hydrogen sulfide + Formaldehyde + Hydrogen peroxide (R01851, EC 1.8.3.4). Catalysed by methanethiol oxidase: Chro_2931.
- Nitrogen <=> Ammonia. 16 ATP + Nitrogen + 8 Reduced ferredoxin + 8 H+ + 16 H2O <=> 16 Orthophosphate + 16 ADP + 8 Oxidized ferredoxin + 2 Ammonia + Hydrogen (R05185, EC 1.18.6.1). Catalysed by nitrogenase molybdenum-iron protein alpha chain: Chro_4584; nitrogenase iron protein NifH: Chro_4585; nitrogenase molybdenum-iron protein beta chain: Chro_4583.
- Thiosulfate <=> Sulfite. Thiosulfate + Cyanide ion <=> Sulfite + Thiocyanate (R01931, EC 2.8.1.1). Catalysed by thiosulfate/3-mercaptopyruvate sulfurtransferase: Chro_2597, Chro_3998.
- D-Glucose 1-phosphate <=> UDP-glucose. UTP + D-Glucose 1-phosphate <=> Diphosphate + UDP-glucose (R00289, EC 2.7.7.9). Catalysed by UTP---glucose-1-phosphate uridylyltransferase: Chro_2980.
- UDP-glucose <=> UDP-glucuronate. UDP-glucose + H2O + 2 NAD+ <=> UDP-glucuronate + 2 NADH + 2 H+ (R00286, EC 1.1.1.22). Catalysed by UDPglucose 6-dehydrogenase: Chro_3979.
- (R)-Lactate <=> Pyruvate. (R)-Lactate + NAD+ <=> Pyruvate + NADH + H+ (R00704, EC 1.1.1.28). Catalysed by D-lactate dehydrogenase: Chro_0971.
- Ethanol <=> Acetaldehyde. Ethanol + NADP+ <=> Acetaldehyde + NADPH + H+ (R00746, EC 1.1.1.2). Catalysed by alcohol/geraniol dehydrogenase (NADP+): Chro_0641.
- Ethanol <=> Acetaldehyde. Ethanol + NAD+ <=> Acetaldehyde + NADH + H+ (R00754, EC 1.1.1.1). Catalysed by S-(hydroxymethyl)glutathione dehydrogenase / alcohol dehydrogenase: Chro_1599; alcohol dehydrogenase, propanol-preferring: Chro_2082.
- D-Fructose 1-phosphate <=> Glycerone phosphate. D-Fructose 1-phosphate <=> Glycerone phosphate + D-Glyceraldehyde (R02568, EC 4.1.2.13). Catalysed by fructose-bisphosphate aldolase, class II: Chro_4878; fructose-bisphosphate aldolase, class I: Chro_5230.
- beta-D-Glucose <=> D-Glucono-1,5-lactone. beta-D-Glucose + NAD+ <=> D-Glucono-1,5-lactone + NADH + H+ (R01520, EC 1.1.1.47). Catalysed by glucose 1-dehydrogenase: Chro_2174, Chro_3615, Chro_4252.
- D-Glucono-1,5-lactone <=> D-Gluconic acid. D-Glucono-1,5-lactone + H2O <=> D-Gluconic acid (R01519, EC 3.1.1.17). Catalysed by gluconolactonase: Chro_1269, Chro_2173.
- beta-D-Glucose <=> D-Glucono-1,5-lactone. beta-D-Glucose + NADP+ <=> D-Glucono-1,5-lactone + NADPH + H+ (R01521, EC 1.1.1.47). Catalysed by glucose 1-dehydrogenase: Chro_2174, Chro_3615, Chro_4252.
- beta-D-Glucose <=> beta-D-Glucose 6-phosphate. ATP + beta-D-Glucose <=> ADP + beta-D-Glucose 6-phosphate (R01600, EC 2.7.1.2). Catalysed by glucokinase: Chro_5333; glucokinase: Chro_0327, Chro_0684.
- alpha-D-Glucose <=> alpha-D-Glucose 6-phosphate. ATP + alpha-D-Glucose <=> ADP + alpha-D-Glucose 6-phosphate (R01786, EC 2.7.1.2). Catalysed by glucokinase: Chro_5333; glucokinase: Chro_0327, Chro_0684.
- D-Glucose 1-phosphate <=> alpha-D-Glucose 6-phosphate (R00959, EC 5.4.2.2). Catalysed by phosphoglucomutase: Chro_3562.
- Benzoyl phosphate <=> Benzoate. Benzoyl phosphate + H2O <=> Benzoate + Orthophosphate (R01421, EC 3.6.1.7). Catalysed by acylphosphatase: Chro_4692.
- Cholesterol <=> Cholest-4-en-3-one. Cholesterol + Oxygen <=> Cholest-4-en-3-one + Hydrogen peroxide (R01459, EC 1.1.3.6). Catalysed by cholesterol oxidase: Chro_2177, Chro_3290, Chro_4542.
- Pyridoxine <=> Pyridoxal. Pyridoxine + NADP+ <=> Pyridoxal + NADPH + H+ (R01708, EC 1.1.1.65). Catalysed by pyridoxine 4-dehydrogenase: Chro_4362.
- Pyridoxamine <=> Pyridoxal. Pyridoxamine + H2O + Oxygen <=> Pyridoxal + Ammonia + Hydrogen peroxide (R01710, EC 1.4.3.5). Catalysed by pyridoxamine 5'-phosphate oxidase: Chro_4491, Chro_4970.
- Pyridoxine <=> Pyridoxal. Pyridoxine + Oxygen <=> Pyridoxal + Hydrogen peroxide (R01711, EC 1.4.3.5). Catalysed by pyridoxamine 5'-phosphate oxidase: Chro_4491, Chro_4970.
- L-Homoserine <=> O-Phospho-L-homoserine. ATP + L-Homoserine <=> ADP + O-Phospho-L-homoserine (R01771, EC 2.7.1.39). Catalysed by homoserine kinase: Chro_2233.
- O-Phospho-L-homoserine <=> L-Threonine. O-Phospho-L-homoserine + H2O <=> L-Threonine + Orthophosphate (R01466, EC 4.2.3.1). Catalysed by threonine synthase: Chro_1312, Chro_2041.
- L-Homoserine <=> L-Aspartate 4-semialdehyde. L-Homoserine + NAD+ <=> L-Aspartate 4-semialdehyde + NADH + H+ (R01773, EC 1.1.1.3). Catalysed by homoserine dehydrogenase: Chro_0974.
- L-Homoserine <=> L-Aspartate 4-semialdehyde. L-Homoserine + NADP+ <=> L-Aspartate 4-semialdehyde + NADPH + H+ (R01775, EC 1.1.1.3). Catalysed by homoserine dehydrogenase: Chro_0974.
- L-Homoserine <=> O-Succinyl-L-homoserine. Succinyl-CoA + L-Homoserine <=> CoA + O-Succinyl-L-homoserine (R01777, EC 2.3.1.46). Catalysed by homoserine O-acetyltransferase/O-succinyltransferase: Chro_1119.
- 2-Dehydro-3-deoxy-L-rhamnonate <=> 2,4-Diketo-3-deoxy-L-fuconate. 2-Dehydro-3-deoxy-L-rhamnonate + NAD+ <=> 2,4-Diketo-3-deoxy-L-fuconate + NADH + H+ (R11339, EC 1.1.1.401). Catalysed by 2-dehydro-3-deoxy-L-rhamnonate dehydrogenase (NAD+): Chro_4734.
- epsilon-Caprolactone <=> 6-Hydroxyhexanoic acid. epsilon-Caprolactone + H2O <=> 6-Hydroxyhexanoic acid (R03751, EC 3.1.1.17). Catalysed by gluconolactonase: Chro_1269, Chro_2173.
- LL-2,6-Diaminoheptanedioate <=> meso-2,6-Diaminoheptanedioate (R02735, EC 5.1.1.7). Catalysed by diaminopimelate epimerase: Chro_1737, Chro_1744, Chro_4841.
- meso-2,6-Diaminoheptanedioate <=> L-Lysine. meso-2,6-Diaminoheptanedioate <=> L-Lysine + CO2 (R00451, EC 4.1.1.20). Catalysed by diaminopimelate decarboxylase: Chro_5468.
- Geraniol <=> Geranial. Geraniol + NADP+ <=> Geranial + NADPH + H+ (R03581, EC 1.1.1.183). Catalysed by alcohol/geraniol dehydrogenase (NADP+): Chro_0641.
- 7-Methyl-3-oxo-6-octenoyl-CoA <=> 5-Methylhex-4-enoyl-CoA + Acetyl-CoA. 7-Methyl-3-oxo-6-octenoyl-CoA + CoA <=> 5-Methylhex-4-enoyl-CoA + Acetyl-CoA (R08091, EC 2.3.1.16). Catalysed by acetyl-CoA acyltransferase: Chro_2912.
- 5-Methyl-3-oxo-4-hexenoyl-CoA <=> 3-Methylcrotonyl-CoA. 5-Methyl-3-oxo-4-hexenoyl-CoA + CoA <=> 3-Methylcrotonyl-CoA + Acetyl-CoA (R08095, EC 2.3.1.16). Catalysed by acetyl-CoA acyltransferase: Chro_2912.
- 4-Hydroxyphenylglyoxylate <=> 4-Hydroxybenzaldehyde. 4-Hydroxyphenylglyoxylate <=> 4-Hydroxybenzaldehyde + CO2 (R02672, EC 4.1.1.7). Catalysed by benzoylformate decarboxylase: Chro_1125, Chro_2169.
- 2,3,4,5-Tetrahydrodipicolinate <=> (2S,4S)-4-Hydroxy-2,3,4,5-tetrahydrodipicolinate. 2,3,4,5-Tetrahydrodipicolinate + NAD+ + H2O <=> (2S,4S)-4-Hydroxy-2,3,4,5-tetrahydrodipicolinate + NADH + H+ (R04198, EC 1.17.1.8). Catalysed by 4-hydroxy-tetrahydrodipicolinate reductase: Chro_1232.
- 2,3,4,5-Tetrahydrodipicolinate <=> (2S,4S)-4-Hydroxy-2,3,4,5-tetrahydrodipicolinate. 2,3,4,5-Tetrahydrodipicolinate + NADP+ + H2O <=> (2S,4S)-4-Hydroxy-2,3,4,5-tetrahydrodipicolinate + NADPH + H+ (R04199, EC 1.17.1.8). Catalysed by 4-hydroxy-tetrahydrodipicolinate reductase: Chro_1232.
- Protoanemonin <=> cis-Acetylacrylate. Protoanemonin + H2O <=> cis-Acetylacrylate (R05510, EC 3.1.1.45). Catalysed by carboxymethylenebutenolidase: Chro_1808, Chro_3914, Chro_5363.
- N-Succinyl-LL-2,6-diaminoheptanedioate <=> N-Succinyl-2-L-amino-6-oxoheptanedioate. N-Succinyl-LL-2,6-diaminoheptanedioate + 2-Oxoglutarate <=> N-Succinyl-2-L-amino-6-oxoheptanedioate + L-Glutamate (R04475, EC 2.6.1.17). Catalysed by acetylornithine/N-succinyldiaminopimelate aminotransferase: Chro_0211, Chro_4427.
- cis-4-Carboxymethylenebut-2-en-4-olide <=> 2-Maleylacetate. cis-4-Carboxymethylenebut-2-en-4-olide + H2O <=> 2-Maleylacetate (R03893, EC 3.1.1.45). Catalysed by carboxymethylenebutenolidase: Chro_1808, Chro_3914, Chro_5363.
- Chloroacetaldehyde <=> Chloroacetic acid. Chloroacetaldehyde + NAD+ + H2O <=> Chloroacetic acid + NADH + H+ (R05286, EC 1.2.1.3). Catalysed by aldehyde dehydrogenase (NAD+): Chro_5499.
- Chloroacetic acid <=> Glycolate. Chloroacetic acid + H2O <=> Glycolate + Hydrochloric acid (R05287, EC 3.8.1.2). Catalysed by 2-haloacid dehalogenase: Chro_2820.
- trans-3-Chloro-2-propene-1-ol <=> trans-3-Chloroallyl aldehyde. trans-3-Chloro-2-propene-1-ol + NAD+ <=> trans-3-Chloroallyl aldehyde + NADH + H+ (R05233, EC 1.1.1.1). Catalysed by S-(hydroxymethyl)glutathione dehydrogenase / alcohol dehydrogenase: Chro_1599; alcohol dehydrogenase, propanol-preferring: Chro_2082.
- trans-3-Chloroallyl aldehyde <=> trans-3-Chloroacrylic acid. trans-3-Chloroallyl aldehyde + H2O <=> trans-3-Chloroacrylic acid + 2 H+ (R05237, EC 1.2.1.3). Catalysed by aldehyde dehydrogenase (NAD+): Chro_5499.
- cis-3-Chloro-2-propene-1-ol <=> cis-3-Chloroallyl aldehyde. cis-3-Chloro-2-propene-1-ol + NAD+ <=> cis-3-Chloroallyl aldehyde + NADH + H+ (R05234, EC 1.1.1.1). Catalysed by S-(hydroxymethyl)glutathione dehydrogenase / alcohol dehydrogenase: Chro_1599; alcohol dehydrogenase, propanol-preferring: Chro_2082.
- cis-3-Chloroallyl aldehyde <=> cis-3-Chloroacrylic acid. cis-3-Chloroallyl aldehyde + H2O <=> cis-3-Chloroacrylic acid + 2 H+ (R05238, EC 1.2.1.3). Catalysed by aldehyde dehydrogenase (NAD+): Chro_5499.
- Benzoylacetyl-CoA <=> Benzoyl-CoA. Benzoylacetyl-CoA + CoA <=> Benzoyl-CoA + Acetyl-CoA (R05506, EC 2.3.1.16). Catalysed by acetyl-CoA acyltransferase: Chro_2912.
- cis-2-Chloro-4-carboxymethylenebut-2-en-1,4-olide <=> 2-Chloromaleylacetate. cis-2-Chloro-4-carboxymethylenebut-2-en-1,4-olide + H2O <=> 2-Chloromaleylacetate (R05511, EC 3.1.1.45). Catalysed by carboxymethylenebutenolidase: Chro_1808, Chro_3914, Chro_5363.
- trans-4-Carboxymethylenebut-2-en-4-olide <=> 2-Maleylacetate. trans-4-Carboxymethylenebut-2-en-4-olide + H2O <=> 2-Maleylacetate (R06838, EC 3.1.1.45). Catalysed by carboxymethylenebutenolidase: Chro_1808, Chro_3914, Chro_5363.
- 1-Carboxybiuret <=> Urea-1,3-dicarboxylate. 1-Carboxybiuret + H2O <=> Urea-1,3-dicarboxylate + Ammonia (R12333, EC 3.5.1.131). Catalysed by 1-carboxybiuret hydrolase: Chro_5195.
- Biuret <=> Urea-1-carboxylate. Biuret + H2O <=> Urea-1-carboxylate + Ammonia (R05563, EC 3.5.1.84). Catalysed by biuret amidohydrolase: Chro_4745.
- N-Cyclohexylformamide <=> Cyclohexyl isocyanide. N-Cyclohexylformamide <=> Cyclohexyl isocyanide + H2O (R05771, EC 4.2.1.103). Catalysed by cyclohexyl-isocyanide hydratase: Chro_3529.
- 2,5-Dichloro-carboxymethylenebut-2-en-4-olide <=> 2,5-Dichloro-4-oxohex-2-enedioate. 2,5-Dichloro-carboxymethylenebut-2-en-4-olide + H2O <=> 2,5-Dichloro-4-oxohex-2-enedioate (R06835, EC 3.1.1.45). Catalysed by carboxymethylenebutenolidase: Chro_1808, Chro_3914, Chro_5363.
- 1-Hydroxymethylnaphthalene <=> 1-Naphthaldehyde. 1-Hydroxymethylnaphthalene + NAD+ <=> 1-Naphthaldehyde + NADH + H+ (R06917, EC 1.1.1.1). Catalysed by S-(hydroxymethyl)glutathione dehydrogenase / alcohol dehydrogenase: Chro_1599; alcohol dehydrogenase, propanol-preferring: Chro_2082.
- (2-Naphthyl)methanol <=> 2-Naphthaldehyde. (2-Naphthyl)methanol + NAD+ <=> 2-Naphthaldehyde + NADH + H+ (R06927, EC 1.1.1.1). Catalysed by S-(hydroxymethyl)glutathione dehydrogenase / alcohol dehydrogenase: Chro_1599; alcohol dehydrogenase, propanol-preferring: Chro_2082.
- 2-Phenylacetamide <=> Phenylacetic acid. 2-Phenylacetamide + H2O <=> Phenylacetic acid + Ammonia (R02540, EC 3.5.1.4). Catalysed by amidase: Chro_1218, Chro_1990.
- alpha-Oxo-benzeneacetic acid <=> Benzaldehyde. alpha-Oxo-benzeneacetic acid <=> Benzaldehyde + CO2 (R01764, EC 4.1.1.7). Catalysed by benzoylformate decarboxylase: Chro_1125, Chro_2169.
- Benzamide <=> Benzoate. Benzamide + H2O <=> Benzoate + Ammonia (R05590, EC 3.5.1.4). Catalysed by amidase: Chro_1218, Chro_1990.
- Trinitrotoluene <=> 4-Hydroxylamino-2,6-dinitrotoluene. Trinitrotoluene + 2 NADPH + 2 H+ <=> 4-Hydroxylamino-2,6-dinitrotoluene + 2 NADP+ + H2O (R08014, EC 1.-.-.-). Catalysed by N-ethylmaleimide reductase: Chro_0590.
- Trinitrotoluene <=> 4-Hydroxylamino-2,6-dinitrotoluene. Trinitrotoluene + 2 NADH + 2 H+ <=> 4-Hydroxylamino-2,6-dinitrotoluene + 2 NAD+ + H2O (R08017, EC 1.-.-.-). Catalysed by N-ethylmaleimide reductase: Chro_0590.
- Trinitrotoluene <=> 2-Hydroxylamino-4,6-dinitrotoluene. Trinitrotoluene + 2 NADH + 2 H+ <=> 2-Hydroxylamino-4,6-dinitrotoluene + 2 NAD+ + H2O (R08042, EC 1.-.-.-). Catalysed by N-ethylmaleimide reductase: Chro_0590.
- Nerol <=> cis-Citral. Nerol + NADP+ <=> cis-Citral + NADPH + H+ (R08083, EC 1.1.1.183). Catalysed by alcohol/geraniol dehydrogenase (NADP+): Chro_0641.
- 5-Fluoromuconolactone <=> 2-Maleylacetate. 5-Fluoromuconolactone + H2O <=> 2-Maleylacetate + Hydrofluoric acid (R08120, EC 3.1.1.45). Catalysed by carboxymethylenebutenolidase: Chro_1808, Chro_3914, Chro_5363.
- 4-Fluoromuconolactone <=> 2-Maleylacetate. 4-Fluoromuconolactone + H2O <=> 2-Maleylacetate + Hydrofluoric acid (R08121, EC 3.1.1.45). Catalysed by carboxymethylenebutenolidase: Chro_1808, Chro_3914, Chro_5363.
- 2,3,5-Trichlorodienelactone <=> 2,3,5-Trichloromaleylacetate. 2,3,5-Trichlorodienelactone + H2O <=> 2,3,5-Trichloromaleylacetate (R09136, EC 3.1.1.45). Catalysed by carboxymethylenebutenolidase: Chro_1808, Chro_3914, Chro_5363.
- 3-Chloro-2-methyldienelactone <=> 3-Chloro-2-methylmaleylacetate. 3-Chloro-2-methyldienelactone + H2O <=> 3-Chloro-2-methylmaleylacetate (R09220, EC 3.1.1.45). Catalysed by carboxymethylenebutenolidase: Chro_1808, Chro_3914, Chro_5363.
- 2-Chloro-5-methyl-cis-dienelactone <=> 2-Chloro-5-methylmaleylacetate. 2-Chloro-5-methyl-cis-dienelactone + H2O <=> 2-Chloro-5-methylmaleylacetate (R09222, EC 3.1.1.45). Catalysed by carboxymethylenebutenolidase: Chro_1808, Chro_3914, Chro_5363.
- Oxamate <=> Ammonia + Oxalate. Oxamate + H2O <=> Oxalate + Ammonia (R11617, EC 3.5.1.126). Catalysed by oxamate amidohydrolase: Chro_5193.
- 3,24-Dioxocholest-4-en-26-oyl-CoA <=> 3-Oxochol-4-en-24-oyl-CoA. 3,24-Dioxocholest-4-en-26-oyl-CoA + CoA <=> 3-Oxochol-4-en-24-oyl-CoA + Propanoyl-CoA (R13467, EC 2.3.1.16). Catalysed by acetyl-CoA acyltransferase: Chro_2912.
- 3,22-Dioxochol-4-en-24-oyl-CoA <=> 3-Oxopregnene-20-carboxyl-CoA. 3,22-Dioxochol-4-en-24-oyl-CoA + CoA <=> 3-Oxopregnene-20-carboxyl-CoA + Acetyl-CoA (R13471, EC 2.3.1.16). Catalysed by acetyl-CoA acyltransferase: Chro_2912.
- 3-[(3aS,4S,5R,7aS)-5-Hydroxy-7a-methyl-1-oxooctahydro-1H-inden-4-yl]-3-oxopropanoyl-CoA <=> (3aS,4S,5R,7aS)-5-Hydroxy-7a-methyl-1-oxooctahydro-1H-indene-4-carboxyl-CoA + Acetyl-CoA. 3-[(3aS,4S,5R,7aS)-5-Hydroxy-7a-methyl-1-oxooctahydro-1H-inden-4-yl]-3-oxopropanoyl-CoA + CoA <=> (3aS,4S,5R,7aS)-5-Hydroxy-7a-methyl-1-oxooctahydro-1H-indene-4-carboxyl-CoA + Acetyl-CoA (R13479, EC 2.3.1.16). Catalysed by acetyl-CoA acyltransferase: Chro_2912.
- 9-Carboxy-6-methyl-3,7-dioxononanoyl-CoA <=> 7-Carboxy-4-methyl-5-oxoheptanoyl-CoA. 9-Carboxy-6-methyl-3,7-dioxononanoyl-CoA + CoA <=> 7-Carboxy-4-methyl-5-oxoheptanoyl-CoA + Acetyl-CoA (R13483, EC 2.3.1.16). Catalysed by acetyl-CoA acyltransferase: Chro_2912.

Other genes on the map
- Chro_3952: Cupin 2 conserved barrel domain protein [K26933; EC 4.2.99.25]

This pathway is Microbial metabolism in diverse environments - Chroococcidiopsis thermalis.
KEGG pathway cthe01120

Modules complete in this genome
- Pentose phosphate pathway (Pentose phosphate cycle) (M00004)
- Pentose phosphate pathway, oxidative phase, glucose-6P => ribulose-5P (M00006)
- Pentose phosphate pathway, non-oxidative phase, fructose-6P => ribose-5P (M00007)
- Assimilatory sulfate reduction, sulfate => H2S (M00176)
- Assimilatory nitrate reduction, nitrate => ammonia (M00531)
- Reductive pentose phosphate cycle (Calvin cycle) (M00165)
- Nitrogen fixation, nitrogen => ammonia (M00175)

Related pathways
- Glycolysis / Gluconeogenesis; Citrate cycle (TCA cycle); Pentose phosphate pathway; Pentose and glucuronate interconversions; Fructose and mannose metabolism; Ascorbate and aldarate metabolism; Purine metabolism; Glycine, serine and threonine metabolism; Lysine biosynthesis; Lysine degradation; Tyrosine metabolism; Phenylalanine metabolism; Chlorocyclohexane and chlorobenzene degradation; Benzoate degradation; Fluorobenzoate degradation; Inositol phosphate metabolism; Pyruvate metabolism; Toluene degradation; Chloroalkane and chloroalkene degradation; Naphthalene degradation; Aminobenzoate degradation; Glyoxylate and dicarboxylate metabolism; Nitrotoluene degradation; Styrene degradation; Methane metabolism; Carbon fixation by Calvin cycle; Other carbon fixation pathways; Vitamin B6 metabolism; Nicotinate and nicotinamide metabolism; Atrazine degradation; Pinene, camphor and geraniol degradation; Nitrogen metabolism; Sulfur metabolism; Caprolactam degradation; Steroid degradation
